AGORA2 Escherichia coli STEC B2F1: Reactions with no subsystem
Organism: Escherichia coli STEC B2F1
36 reactions and 11 genes.

1. ATP synthase (four protons for one ATP), periplasmatic
   ADP [cytosol] + 4 proton [periplasm] + hydrogenphosphate [cytosol] => ATP [cytosol] + Water [cytosol] + 3 proton [cytosol]

2. cytochrome oxidase bd (ubiquinol-8: 2 protons), periplasmatic
   2 proton [cytosol] + 0.5 O2 [cytosol] + Ubiquinol-8 [cytosol] => Water [cytosol] + 2 proton [periplasm] + Ubiquinone-8 [cytosol]

3. formate dehydrogenase (quinone-8: 2 protons), periplasmatic
   Formate [cytosol] + 3 proton [cytosol] + Ubiquinone-8 [cytosol] => Carbon dioxide [cytosol] + 2 proton [periplasm] + Ubiquinol-8 [cytosol]

4. FMNH2-dependent monooxygenase, EC 1.14.14.5
   Reduced FMN + Isethionic acid + O2 => FMN + glycolaldehyde + Water + proton + Sulfite  (cytosol)
   Genes: BC34_RS18705
   MetaNetX MNXR82815

5. FMNH2-dependent monooxygenase (methanesulfonate), EC 1.14.14.34, 1.14.14.5, 1.14.14.
   Reduced FMN + methanesulfonate + O2 => formaldehyde + FMN + Water + proton + Sulfite  (cytosol)
   Genes: BC34_RS18705
   MetaNetX MNXR82816

6. FMNH2-dependent monooxygenase (ethanesulfonate)
   ethanesulfonate + Reduced FMN + O2 => Acetaldehyde + FMN + Water + proton + Sulfite  (cytosol)
   Genes: BC34_RS18705
   MetaNetX MNXR82817

7. FMNH2-dependent monooxygenase (butanesulfonate), EC 1.14.14.5
   butanesulfonate + Reduced FMN + O2 => Butanal + FMN + Water + proton + Sulfite  (cytosol)
   Genes: BC34_RS18705
   MetaNetX MNXR82818

8. FMN-dependent monooxygenase (hexanesulfonate)
   Reduced FMN + hexanesulfonate + O2 => FMN + Water + proton + hexanal + Sulfite  (cytosol)
   Genes: BC34_RS18705
   MetaNetX MNXR94327

9. FMNH2-dependent monooxygenase (sulfoacetate)
   Reduced FMN + O2 + sulfoacetate => FMN + glyoxylate + Water + proton + Sulfite  (cytosol)
   Genes: BC34_RS18705
   MetaNetX MNXR82820

10. frdo, EC 1.18.1.2
   Reduced ferredoxin + Nicotinamide adenine dinucleotide phosphate => Oxidized ferredoxin + proton + Nicotinamide adenine dinucleotide phosphate - reduced  (cytosol)
   Genes: BC34_RS03155

11. hydrogen:ferredoxin oxidoreductase, EC 1.12.7.2
   Reduced ferredoxin => Oxidized ferredoxin + Hydrogen  (cytosol)

12. hydrogenase (ubiquinone-8: 2 protons), periplasmatic
   Hydrogen [cytosol] + 2 proton [cytosol] + Ubiquinone-8 [cytosol] => 2 proton [periplasm] + Ubiquinol-8 [cytosol]

13. Hydrogenase (menaquinone8: 2 protons), periplasmatic
   Hydrogen [cytosol] + 2 proton [cytosol] + Menaquinone 8 [cytosol] => 2 proton [periplasm] + Menaquinol 8 [cytosol]

14. Cytochrome oxidase, proton pump (Menaquinol), periplasmatic
   4 proton [cytosol] + Menaquinol 8 [cytosol] + 0.5 O2 [cytosol] => Water [cytosol] + 4 proton [periplasm] + Menaquinone 8 [cytosol]

15. NADH dehydrogenase (menaquinone-8 & 0 protons), EC 1.6.5.3
   proton + Menaquinone 8 + Nicotinamide adenine dinucleotide - reduced => Menaquinol 8 + Nicotinamide adenine dinucleotide  (cytosol)
   Genes: BC34_RS17855
   MetaNetX MNXR83428

16. cytochrome oxidase bd (menaquinol-8: 2 protons), periplasmatic
   2 proton [cytosol] + Menaquinol 8 [cytosol] + 0.5 O2 [cytosol] => Water [cytosol] + 2 proton [periplasm] + Menaquinone 8 [cytosol]

17. bio1
   0.0079397 10-Formyltetrahydrofolate + 0.0079397 2-Demethylmenaquinone 8 + 0.0079397 5-Methyltetrahydrofolate + 0.0079397 acyl carrier protein + 0.0018061 Peptidoglycan polymer (n subunits) + 0.0079397 Adenosylcobalamin + 0.26756 L-alanine + 0.0079397 S-Adenosyl-L-methionine + 0.1934 L-arginine + 0.14833 L-asparagine + 0.14833 L-aspartate + 41.2914 ATP + 0.0079397 calcium(2+) + 0.0079397 Chloride + 0.0085871 cardiolipin (tetraoctadecanoyl, n-C18:0) + 0.0085871 cardiolipin (14-methyl-hexadecanoyl, anteiso-C17) + 0.0085871 cardiolipin (15-methyl-hexadecanoyl, iso-C17) + 0.0079397 Coenzyme A + 0.0079397 Co2+ + 0.025039 core oligosaccharide lipid A + 0.026124 CTP + 0.0079397 Cu2+ + 0.056954 L-cysteine + 0.013195 dATP + 0.013678 dCTP + 0.013678 dGTP + DNA replication + 0.013195 dTTP + 0.0079397 Flavin adenine dinucleotide oxidized + 0.0079397 Fe2+ + 0.0079397 Fe3+ + 0.261 L-glutamine + 0.261 L-glutamate + 0.40933 Glycine + 0.0079397 Reduced glutathione + 0.042403 GTP + 41.257 proton + 0.081948 L-histidine + 0.27043 L-isoleucine + 0.0079397 potassium + 0.02504 KDO(2)-lipid IV(A) with laurate + 0.34746 L-leucine + 0.3237 L-lysine + 0.1135 L-methionine + 0.0079397 magnesium + 0.0079397 Mn2+ + 0.0079397 Menaquinone 8 + 0.0079397 Nicotinamide adenine dinucleotide + 0.0079397 Nicotinamide adenine dinucleotide phosphate + 0.0085871 phosphatidylethanolamine (dioctadecanoyl, n-C18:0) + 0.0085871 Phosphatidylethanolamine (14-methyl-hexadecanoyl, anteiso-C17) + 0.0085871 Phosphatidylethanolamine (15-methyl-hexadecanoyl, iso-C17) + 0.0085871 Phosphatidylglycerol (dioctadecanoyl, n-C18:0) + 0.0085871 Phosphatidylglycerol (14-methyl-hexadecanoyl, anteiso-C17) + 0.0085871 Phosphatidylglycerol (15-methyl-hexadecanoyl, iso-C17) + 0.17619 L-phenylalanine + 0.0079397 Protoheme + 0.16103 L-proline + Protein biosynthesis + 0.0079397 Putrescine + 0.0079397 Pyridoxal 5-phosphate + 0.0079397 Ubiquinone-8 + 0.0079397 Riboflavin + RNA transcription + 0.21675 L-serine + 0.0079397 Siroheme + 0.0079397 sulfate + 0.0079397 Spermidine + 0.0079397 5,6,7,8-Tetrahydrofolate + 0.0079397 Thiamine diphosphate + 0.18684 L-threonine + 0.054496 L-tryptophan + 0.11104 L-tyrosine + 0.0018061 Undecaprenyl diphosphate + 0.028225 UTP + 0.30772 L-valine + 0.0079397 Zinc => 0.0072242 Peptidoglycan polymer (n-1 subunits) + 41.257 ADP + 0.0079397 apoprotein + Produced biomass + 0.0079397 Cobinamide + 0.0079397 5,6-Dimethylbenzimidazole + 45.354 Water + 41.2491 hydrogenphosphate + 0.18489 Diphosphate  (cytosol)

18. Dimethyl sulfoxide reductase (Menaquinol 8), EC 1.8.5.3
   Dimethyl sulfoxide + Menaquinol 8 => Dimethyl sulfide + Water + Menaquinone 8  (cytosol)
   Genes: BC34_RS18900 and BC34_RS18910 and BC34_RS18905
   MetaNetX MNXR26703

19. Dimethyl sulfoxide reductase (Menaquinol), periplasmatic
   Dimethyl sulfoxide [periplasm] + Menaquinol 8 [cytosol] => Dimethyl sulfide [periplasm] + Water [periplasm] + Menaquinone 8 [cytosol]

20. Ammonia-forming cytochrome c nitrite reductase, periplasmic (Menaquinol), periplasmatic
   2 proton [periplasm] + 3 Menaquinol 8 [cytosol] + Nitrite [periplasm] => 2 Water [periplasm] + 3 Menaquinone 8 [cytosol] + Ammonium [periplasm]

21. Nitrate reductase (Menaquinol-8), periplasmatic
   2 proton [cytosol] + Menaquinol 8 [cytosol] + Nitrate [cytosol] => Water [cytosol] + 2 proton [periplasm] + Menaquinone 8 [cytosol] + Nitrite [cytosol]

22. Cytochrome c nitrite reductase, EC 1.7.2.2
   6 Ferricytochrome c + 2 Water + Ammonium <=> 6 Ferrocytochrome C + 8 proton + Nitrite  (cytosol)
   Genes: BC34_RS02425
   MetaNetX MNXR93873

23. Respiratory nitrate reductase, periplasmic (Menaquinol), periplasmatic
   Menaquinol 8 [cytosol] + Nitrate [periplasm] => Water [periplasm] + Menaquinone 8 [cytosol] + Nitrite [periplasm]

24. Ammonia-forming cytochrome c nitrite reductase, periplasmic (Ubiquinol), periplasmatic
   2 proton [periplasm] + Nitrite [periplasm] + 3 Ubiquinol-8 [cytosol] => 2 Water [periplasm] + Ammonium [periplasm] + 3 Ubiquinone-8 [cytosol]

25. Trimethylamine N-oxide reductase (menaquinol 8), EC 1.6.6.9
   proton + Menaquinol 8 + Trimethylamine N-oxide => Water + Menaquinone 8 + trimethylamine  (cytosol)
   Genes: BC34_RS18905 and BC34_RS18910 and BC34_RS18900
   MetaNetX MNXR26708

26. Trimethylamine N-oxide reductase menaquinol 8 (extracellular) irreversible, periplasmatic
   proton [periplasm] + Menaquinol 8 [cytosol] + Trimethylamine N-oxide [periplasm] => Water [periplasm] + Menaquinone 8 [cytosol] + trimethylamine [periplasm]

27. Trimethylamine N-oxide reductase demethylmenaquinol 8 (extracellular), periplasmatic
   2-Demethylmenaquinol 8 [cytosol] + proton [periplasm] + Trimethylamine N-oxide [periplasm] <=> 2-Demethylmenaquinone 8 [cytosol] + Water [periplasm] + trimethylamine [periplasm]

28. Hydrogenase (Demethylmenaquinone-8: 2 protons), EC 1.12.99.6
   2-Demethylmenaquinone 8 + Hydrogen => 2-Demethylmenaquinol 8  (cytosol)
   Genes: (BC34_RS07830 or BC34_RS18495) and (BC34_RS18500 or BC34_RS07815)
   MetaNetX MNXR69268

29. Dimethyl sulfoxide reductase (Demethylmenaquinol 8), EC 1.8.5.3
   2-Demethylmenaquinol 8 + Dimethyl sulfoxide => 2-Demethylmenaquinone 8 + Dimethyl sulfide + Water  (cytosol)
   Genes: BC34_RS18905 and BC34_RS18900 and BC34_RS18910
   MetaNetX MNXR26772

30. NADH dehydrogenase (demethylmenaquinone-8 & 0 protons), EC 1.6.5.3
   2-Demethylmenaquinone 8 + proton + Nicotinamide adenine dinucleotide - reduced => 2-Demethylmenaquinol 8 + Nicotinamide adenine dinucleotide  (cytosol)
   Genes: BC34_RS17855
   MetaNetX MNXR26765

31. Dimethyl sulfoxide reductase (2-demethylmenaquinone), periplasmatic
   2-Demethylmenaquinol 8 [cytosol] + Dimethyl sulfoxide [periplasm] => 2-Demethylmenaquinone 8 [cytosol] + Dimethyl sulfide [periplasm] + Water [periplasm]

32. Trimethylamine N-oxide reductase (demethylmenaquinol 8), EC 1.6.6.9
   2-Demethylmenaquinol 8 + proton + Trimethylamine N-oxide => 2-Demethylmenaquinone 8 + Water + trimethylamine  (cytosol)
   Genes: BC34_RS18900 and BC34_RS18910 and BC34_RS18905
   MetaNetX MNXR26771

33. NADH dehydrogenase (ubiquinone-8 ), EC 1.6.5.3
   proton + Nicotinamide adenine dinucleotide - reduced + Ubiquinone-8 => Nicotinamide adenine dinucleotide + Ubiquinol-8  (cytosol)
   Genes: BC34_RS17855
   MetaNetX MNXR83430

34. NADH dehydrogenase (ubiquinone-8 & 3.5 protons), periplasmatic
   4.5 proton [cytosol] + Nicotinamide adenine dinucleotide - reduced [cytosol] + Ubiquinone-8 [cytosol] => 3.5 proton [periplasm] + Nicotinamide adenine dinucleotide [cytosol] + Ubiquinol-8 [cytosol]

35. Nitrate reductase (Ubiquinol-8), periplasmatic
   2 proton [cytosol] + Nitrate [cytosol] + Ubiquinol-8 [cytosol] => Water [cytosol] + 2 proton [periplasm] + Nitrite [cytosol] + Ubiquinone-8 [cytosol]

36. Respiratory nitrate reductase, periplasmic (Ubiquinol), periplasmatic
   Nitrate [periplasm] + Ubiquinol-8 [cytosol] => Water [periplasm] + Nitrite [periplasm] + Ubiquinone-8 [cytosol]